A KEGG organism pathway
Organism: Citrobacter amalonaticus FDAARGOS_165 (Prokaryotes > Bacteria > Enterobacteria > Citrobacter)
Genes are placed on KEGG's reference pathway by orthology. The organism may not use every step.
Only part of this genome's gene assignments is listed here.

Reaction sequence 1
Step 1: D-Galactose <=> alpha-D-Galactose (R10619, EC 5.1.3.3). Catalysed by aldose 1-epimerase: AL524_03820, AL524_09415, galM (AL524_18835).
Step 2: alpha-D-Galactose => alpha-D-Galactose 1-phosphate. ATP + alpha-D-Galactose <=> ADP + alpha-D-Galactose 1-phosphate (R01092, EC 2.7.1.6). Catalysed by galactokinase: AL524_18830.
Step 3: alpha-D-Galactose 1-phosphate + UDP-glucose <=> UDP-alpha-D-galactose + D-Glucose 1-phosphate. UDP-glucose + alpha-D-Galactose 1-phosphate <=> D-Glucose 1-phosphate + UDP-alpha-D-galactose (R00955, EC 2.7.7.12). Catalysed by UDPglucose--hexose-1-phosphate uridylyltransferase: AL524_18825.
Step 4: UDP-alpha-D-galactose <=> UDP-glucose. UDP-glucose <=> UDP-alpha-D-galactose (R00291, EC 5.1.3.2). Catalysed by UDP-glucose 4-epimerase: galE (AL524_18820).

Reaction sequence 2
Step 1: D-Galactonate => 2-Dehydro-3-deoxy-D-galactonate. D-Galactonate <=> 2-Dehydro-3-deoxy-D-galactonate + H2O (R03033, EC 4.2.1.6). Catalysed by galactonate dehydratase: AL524_02965.
Step 2: 2-Dehydro-3-deoxy-D-galactonate => 2-Dehydro-3-deoxy-6-phospho-D-galactonate. ATP + 2-Dehydro-3-deoxy-D-galactonate <=> ADP + 2-Dehydro-3-deoxy-6-phospho-D-galactonate (R03387, EC 2.7.1.58). Catalysed by 2-dehydro-3-deoxygalactonokinase: AL524_02975, AL524_22350.
Step 3: 2-Dehydro-3-deoxy-6-phospho-D-galactonate => D-Glyceraldehyde 3-phosphate. 2-Dehydro-3-deoxy-6-phospho-D-galactonate <=> Pyruvate + D-Glyceraldehyde 3-phosphate (R01064, EC 4.1.2.21). Catalysed by 2-dehydro-3-deoxyphosphogalactonate aldolase: AL524_02970, AL524_22355.
Step 4: D-Glyceraldehyde 3-phosphate => 3-Phospho-D-glyceroyl phosphate. D-Glyceraldehyde 3-phosphate + Orthophosphate + NAD+ <=> 3-Phospho-D-glyceroyl phosphate + NADH + H+ (R01061, EC 1.2.1.12). Catalysed by glyceraldehyde 3-phosphate dehydrogenase (phosphorylating): gap (AL524_13795), gap (AL524_14670), AL524_16515.
Step 5: 3-Phospho-D-glyceroyl phosphate => 3-Phospho-D-glycerate. ATP + 3-Phospho-D-glycerate <=> ADP + 3-Phospho-D-glyceroyl phosphate (R01512, EC 2.7.2.3). Catalysed by phosphoglycerate kinase: AL524_22620.

Further reactions
* D-Tagatose 6-phosphate <=> D-Tagatose 1,6-bisphosphate. D-Tagatose 6-phosphate + ATP <=> D-Tagatose 1,6-bisphosphate + ADP (R03236, EC 2.7.1.11). Catalysed by 6-phosphofructokinase 1: AL524_03960, pfkA (AL524_04290); 6-phosphofructokinase 2: AL524_16280.
* D-Tagatose 1,6-bisphosphate <=> Glycerone phosphate + D-Glyceraldehyde 3-phosphate (R01069, EC 4.1.2.40). Catalysed by tagatose 1,6-diphosphate aldolase GatY/KbaY: AL524_23715.
* D-Tagatose 6-phosphate <=> D-Tagatose 1,6-bisphosphate. CTP + D-Tagatose 6-phosphate <=> CDP + D-Tagatose 1,6-bisphosphate (R03237, EC 2.7.1.11). Catalysed by 6-phosphofructokinase 1: AL524_03960, pfkA; 6-phosphofructokinase 2: AL524_16280.
* D-Tagatose 6-phosphate <=> D-Tagatose 1,6-bisphosphate. UTP + D-Tagatose 6-phosphate <=> UDP + D-Tagatose 1,6-bisphosphate (R03238, EC 2.7.1.11). Catalysed by 6-phosphofructokinase 1: AL524_03960, pfkA; 6-phosphofructokinase 2: AL524_16280.
* D-Tagatose 6-phosphate <=> D-Tagatose 1,6-bisphosphate. ITP + D-Tagatose 6-phosphate <=> IDP + D-Tagatose 1,6-bisphosphate (R03239, EC 2.7.1.11). Catalysed by 6-phosphofructokinase 1: AL524_03960, pfkA; 6-phosphofructokinase 2: AL524_16280.
* Galactitol => Galactitol 1-phosphate. Galactitol + Protein N(pi)-phospho-L-histidine <=> Galactitol 1-phosphate + Protein histidine (R05570, EC 2.7.1.200). Catalysed by galactitol PTS system EIIA component: AL524_14775; galactitol PTS system EIIB component: AL524_14790.
* D-Galactose <=> D-Tagatose (R13545, EC 5.3.1.4). Catalysed by L-arabinose isomerase: AL524_22145.
* Lactose => alpha-D-Glucose + D-Galactose. Lactose + H2O <=> alpha-D-Glucose + D-Galactose (R01678, EC 3.2.1.23). Catalysed by beta-galactosidase: lacZ (AL524_21205).
* alpha-D-Glucose <=> alpha-D-Glucose 6-phosphate. ATP + alpha-D-Glucose <=> ADP + alpha-D-Glucose 6-phosphate (R01786, EC 2.7.1.2). Catalysed by glucokinase: AL524_10175.
* Galactan => D-Galactose. Galactan + H2O <=> D-Galactose + Galactan (R01105, EC 3.2.1.23). Catalysed by beta-galactosidase: lacZ.
* Sucrose => D-Glucose + D-Fructose. Sucrose + H2O <=> D-Fructose + D-Glucose (R00801, EC 3.2.1.20). Catalysed by alpha-glucosidase: AL524_18495, AL524_20975.
* D-Glucose 1-phosphate <=> UDP-glucose. UTP + D-Glucose 1-phosphate <=> Diphosphate + UDP-glucose (R00289, EC 2.7.7.9). Catalysed by UTP--glucose-1-phosphate uridylyltransferase: AL524_11715, galU (AL524_14030).
* D-Glucose 1-phosphate <=> alpha-D-Glucose 6-phosphate (R00959, EC 5.4.2.2). Catalysed by phosphoglucomutase: AL524_19235.
* N-Acetyl-D-galactosamine => N-Acetyl-D-galactosamine 6-phosphate. N-Acetyl-D-galactosamine + Protein N(pi)-phospho-L-histidine <=> N-Acetyl-D-galactosamine 6-phosphate + Protein histidine (R08366, EC 2.7.1.-). Catalysed by N-acetylgalactosamine PTS system EIIB component: AL524_23685; N-acetylgalactosamine PTS system EIID component: AL524_23695.
* N-Acetyl-D-galactosamine 6-phosphate => D-Galactosamine 6-phosphate. N-Acetyl-D-galactosamine 6-phosphate + H2O <=> D-Galactosamine 6-phosphate + Acetate (R05168, EC 3.5.1.-). Catalysed by N-acetylgalactosamine-6-phosphate deacetylase: nagA (AL524_23705).
* D-Galactosamine 6-phosphate => D-Tagatose 6-phosphate. D-Galactosamine 6-phosphate + H2O <=> D-Tagatose 6-phosphate + Ammonia (R08365, EC 3.5.99.-). Catalysed by D-galactosamine 6-phosphate deaminase/isomerase: AL524_23710.

This pathway is Galactose metabolism - Citrobacter amalonaticus FDAARGOS_165.
KEGG pathway caf00052
Class: Metabolism > Carbohydrate metabolism

Modules complete in this genome
* Galactonate degradation, De Ley-Doudoroff pathway, galactonate => glycerate-3P (M00552)
* Galactose degradation, Leloir pathway, galactose => alpha-D-glucose-1P (M00632)
* UDP-Gal biosynthesis, Gal => UDP-Gal (M00554)
